Valine, leucine and isoleucine degradation in Acinetobacter baumannii strain 470.3044
Subsystem of iCN718 strain model 470.3044, a genome-scale metabolic model of Acinetobacter baumannii strain 470.3044. It holds 14 reactions and 25 genes.

1. Branched-chain-amino-acid transaminase
   (S)-3-Methyl-2-oxopentanoate + L-Glutamate <-> 2-Oxoglutarate + L-Isoleucine  (cytosol)
   Genes: ABAYE0577

2. ACCDH
   Butanoyl-CoA + FAD <-> 3-Methylbut-2-enoyl-CoA + FADH2  (cytosol)
   Genes: (ABAYE0476 or ABAYE2013) or ABAYE2288

3. HVE
   3-Hydroxyisovaleryl-CoA <-> 3-Methylbut-2-enoyl-CoA + H2O  (cytosol)

4. MCTC_1
   3-Methylbut-2-enoyl-CoA + ATP C10H12N5O13P3 + Bicarbonate -> 3-Methylglutaconyl-CoA + ADP C10H12N5O10P2 + Phosphate  (cytosol)
   Genes: ABAYE3079

5. HACDH
   H+ + (S)-Methylmalonate semialdehyde + NADH <-> S-3-hydroxyisobutyrate + NAD+  (cytosol)
   Genes: ABAYE1411 or ABAYE2460 or ABAYE3470

6. HIBUTD
   S-3-hydroxyisobutyrate + NAD+ -> H+ + Malonate semialdehyde + NADH  (cytosol)
   Genes: ABAYE3767

7. MADH
   (S)-Methylmalonate semialdehyde + NAD+ -> CO2 + Methylmalonate + NADH  (cytosol)
   Genes: ABAYE1028 or ABAYE1460 or ABAYE2837

8. R02661
   FAD + Isobutyryl-CoA <-> 2-Methylprop-2-enoyl-CoA + FADH2  (cytosol)
   Genes: ABAYE0476 or ABAYE2013

9. 3-hydroxyacyl-CoA dehydratase (3-hydroxyisobutyryl-CoA) (mitochondria), EC 4.2.1.17
   2-Methylprop-2-enoyl-CoA + H2O -> (S)-3-Hydroxyisobutyryl-CoA  (cytosol)
   Genes: ABAYE0482 or ABAYE0915 or ABAYE2065 or ABAYE2290 or ABAYE2369 or ABAYE2370 or ABAYE2628 or ABAYE2852 or ABAYE3186 or ABAYE3763 or ABAYE3764

10. 2-oxoisovalerate dehydrogenase (acylating; 3-methyl-2-oxopentanoate), EC 1.3.99.3
   2-Methylbutanoyl-CoA + FAD <-> Trans-2-Methylbut-2-enoyl-CoA + FADH2  (cytosol)
   Genes: ABAYE0476 or ABAYE2013

11. 2 Methylprop 2 enoyl CoA  2 Methylbut 2 enoyl CoA, EC 4.2.1.17
   Trans-2-Methylbut-2-enoyl-CoA + H2O -> (S)-3-Hydroxy-2-methylbutyryl-CoA  (cytosol)
   Genes: ABAYE0482 or ABAYE0915 or ABAYE2065 or ABAYE2290 or ABAYE2369 or ABAYE2370 or ABAYE2628 or ABAYE2852 or ABAYE3186 or ABAYE3763 or ABAYE3764

12. 3 hydroxyacyl CoA dehydrogenase  2 Methylacetoacetyl CoA, EC 1.1.1.178, 1.1.1.35
   (S)-3-Hydroxy-2-methylbutyryl-CoA + NAD+ <-> 2-Methyl-3-acetoacetyl-CoA + H+ + NADH  (cytosol)
   Genes: ABAYE1411 or ABAYE2460 or ABAYE3470

13. 2-Methylacetyl-CoA thiolase, EC 2.3.1.16, 2.3.1.9
   2-Methyl-3-acetoacetyl-CoA + CoA -> Acetyl-CoA + Propanoyl-CoA  (cytosol)
   Genes: ABAYE3471

14. OOAP
   L-Alanine + (S)-Methylmalonate semialdehyde <-> L-3-Aminoisobutanoate + Pyruvate  (cytosol)
   Genes: ABAYE1295